Butanoate metabolism in Lactobacillus gasseri 202 4
Subsystem of AGORA2 Lactobacillus gasseri 202 4, a genome-scale metabolic model of Lactobacillus gasseri 202 4, version 2.01. It holds 4 reactions and 3 genes.
Reactions are grouped by the subsystem they have in other AGORA2 strains.

reaction | equation | compartment | EC | gene rule | PMID
(E)-Glutaconate CoA-transferase (2-hydroxyglutarate) | 2-hydroxyglutarate + Acetyl-CoA + proton <=> 2-hydroxyglutaryl-CoA + Acetate | cytoplasm | 2.8.3.12 | WP_003647862.1 | -
(E)-Glutaconate CoA-transferase | Acetyl-CoA + Glutaconic acid + proton <=> Acetate + Glutaconoyl-CoA | cytoplasm | - | WP_003647862.1 | -
(S,S)-Butane-2,3-diol:NAD+ oxidoreductase | (S,S)-2,3-Butanediol + Nicotinamide adenine dinucleotide <=> (S)-Acetoin + proton + Nicotinamide adenine dinucleotide - reduced | cytoplasm | 1.1.1.76 | HMPREF0890_RS02535 | -
succinate-semialdehyde dehydrogenase (NAD), reversible | Water + Nicotinamide adenine dinucleotide + Succinic semialdehyde <=> 2 proton + Nicotinamide adenine dinucleotide - reduced + Succinate | cytoplasm | 1.2.1.16, 1.2.1.24 | HMPREF0890_RS02175 | -

Genes: WP_003647862.1, HMPREF0890_RS02535, HMPREF0890_RS02175